No description (dengxiao01/model_contorl): Tyrosine, Tryptophan, and Phenylalanine Metabolism
Organism: Flavobacterium psychrophilum JIP02/86
3 reactions and 3 genes.
The model file names no subsystems; reactions are grouped by the subsystem or pathway that their identifiers have in BiGG, VMH, KEGG or MetaCyc, so a group may be only a fragment of its pathway.

reaction | equation | compartment | EC | gene rule | PMID
mnxr104379 | 3-phosphoshikimate + H(+) + ADP <-> ATP + shikimate | generic compartment 1 | 2.7.1.71 | aroK;FP1443 | -
mnxr190678 | 5-phospho-alpha-D-ribose 1-diphosphate + anthranilate <-> diphosphate + N-(5-phospho-beta-D-ribosyl)anthranilate | generic compartment 1 | 2.4.2.18 | trpD;FP0511 | -
mnxr96709 | 5-O-(1-carboxyvinyl)-3-phosphoshikimate <-> chorismate + phosphate | generic compartment 1 | 4.2.3.5 | aroC;FP0765 | -